One subsystem of Lactobacillus plantarum FMNP01 (Tjmoutinho/Lactobacillus), a genome-scale metabolic model of Lactiplantibacillus plantarum: 3 reactions and 3 genes.
The model file names no subsystems; reactions are grouped by the subsystem or pathway that their identifiers have in BiGG, VMH, KEGG or MetaCyc, so a group may be only a fragment of its pathway.

1. glutamate racemase, EC 5.1.1.3
   L-Glutamate <-> D-Glutamate  (cytosol)
   Genes: 1590__SBML_DOTJSBML_DOT__peg_._1421 or 1590__SBML_DOTJSBML_DOT__peg_._1507

2. UDP-N-acetylmuramoyl-L-alanine:D-glutamate ligase(ADP-forming), EC 6.3.2.9
   ATP + D-Glutamate + UDP-N-acetylmuramoyl-L-alanine -> ADP + Phosphate + H+ + UDP-N-acetylmuramoyl-L-alanyl-D-glutamate  (cytosol)
   Genes: 1590__SBML_DOTJSBML_DOT__peg_._1492

3. UDP-N-acetylmuramate:L-alanine ligase (ADP-forming), EC 6.3.2.8
   ATP + L-Alanine + UDP-MurNAc -> ADP + Phosphate + H+ + UDP-N-acetylmuramoyl-L-alanine  (cytosol)

Genes: 1590__SBML_DOTJSBML_DOT__peg_._1492, 1590__SBML_DOTJSBML_DOT__peg_._1421, 1590__SBML_DOTJSBML_DOT__peg_._1507

Subsystem: D-Glutamine and D-glutamate metabolism